One subsystem of MegaModel for ASV00053 from 10 GCFs (ModelSEED/ProjectNotebooks), a genome-scale metabolic model of an organism or community that the file does not name: 7 reactions and 6 genes.
The model file names no subsystems; reactions are grouped by the subsystem or pathway that their identifiers have in BiGG, VMH, KEGG or MetaCyc, so a group may be only a fragment of its pathway.

- L-alanine <-> D-alanine in the cytosol. Alanine Racemase (EC 5.1.1.1), encoded by 1114965.3.1599.peg. Rhea 20252; KEGG R00401; MetaNetX MNXR95693.
- 2 D-alanine + ATP -> D-Alanyl-D-alanine + ADP + H+ + phosphate in the cytosol. D-alanine--D-alanine ligase (EC 6.3.2.4), no gene assigned. MetaNetX MNXR614.
- 2-Oxoglutarate + L-alanine <-> L-glutamate + Pyruvate in the cytosol. L-Alanine Transaminase (EC 2.6.1.2), encoded by 1114965.3.1594.peg. Rhea 19456; KEGG R00258; MetaNetX MNXR95698.
- 2-Oxoglutarate + L-aspartate <-> Oxaloacetate + L-glutamate in the cytosol. Aspartate Transaminase (EC 2.6.1.1), encoded by 1114965.3.1156.peg. Rhea 21827; KEGG R00355; MetaNetX MNXR96079.
- N-acetyl-L-aspartate(2-) + H2O -> Acetate + L-aspartate in the cytosol. N-Acetyl-L-Aspartate Amidohydrolase (EC 3.5.1.15), encoded by SPAF_RS08255. MetaNetX MNXR101806.
- L-aspartate + ATP + Ammonium -> L-asparagine + AMP + H+ + Diphosphate in the cytosol. asparagine synthetase (EC 6.3.1.1), encoded by 1114965.3.545.peg. MetaNetX MNXR81756.
- L-asparagine + H2O -> L-aspartate + Ammonium in the cytosol. L-Asparagine Amidohydrolase / Cyanoamino Acid Metabolism / Nitrogen Metabolism Ec:3.5.1.1 Ec:3.5.1.38, encoded by 1114965.3.1597_15.peg. MetaNetX MNXR81754.

Genes: 1114965.3.1599.peg, 1114965.3.1594.peg, 1114965.3.545.peg, 1114965.3.1156.peg, SPAF_RS08255, 1114965.3.1597_15.peg

Subsystem: Alanine and Aspartate Metabolism